KBase model GCF_000017265.1: Transport, Vacuolar
Organism: Phenylobacterium zucineum HLK1
3 reactions and 2 genes.
The model file names no subsystems; reactions are grouped by the subsystem or pathway that their identifiers have in BiGG, VMH, KEGG or MetaCyc, so a group may be only a fragment of its pathway.

1. H2Ot5 (rxn05319_c0)
   H2O [cytosol] => H2O [extracellular space]

2. GLUt2 (rxn05297_c0)
   L-Glutamate [extracellular space] + H+ [extracellular space] <=> L-Glutamate [cytosol] + H+ [cytosol]
   Genes: PHZ_RS01930

3. L-lysine transport out via proton antiport reversible (rxn05305_c0)
   L-Lysine [cytosol] + H+ [extracellular space] <=> L-Lysine [extracellular space] + H+ [cytosol]
   Genes: PHZ_RS07250